One subsystem of AGORA2 Streptococcus sobrinus TCI 13, a genome-scale metabolic model of Streptococcus sobrinus TCI 13, version 2.01: 3 reactions and 3 genes.

- Adenine + 5-Phospho-alpha-D-ribose 1-diphosphate → AMP + Diphosphate in the cytosol. Adenine Phosphoribosyltransferase (EC 2.4.2.7, 2.4.2.8), encoded by IYW_RS0101125.
- Hypoxanthine + 5-Phospho-alpha-D-ribose 1-diphosphate → IMP + Diphosphate in the cytosol. Hypoxanthine Phosphoribosyltransferase (Hypoxanthine) (EC 2.4.2.8), no gene assigned.
- 5-Phospho-alpha-D-ribose 1-diphosphate + uracil → Diphosphate + UMP in the cytosol. uracil phosphoribosyltransferase (EC 2.4.2.9), encoded by (IYW_RS0105730 or IYW_RS0105535) and IYW_RS0105535.

Subsystem: Nucleotide salvage pathway